# Cardiolipin Biosynthesis CL(16:0/20:2(11Z,14Z)/22:5(4Z,7Z,10Z,13Z,16Z)/20:4(5Z,8Z,11Z,14Z)) (SMP0207150)

Organism: Homo sapiens
Category: Metabolite Pathway / Metabolic

## Description
Cardiolipin (CL) is an important component of the inner mitochondrial membrane where it constitutes about 20% of the total lipid composition. It is essential for the optimal function of numerous enzymes that are involved in mitochondrial energy metabolism (Wikipedia). Cardiolipin biosynthesis occurs mainly in the mitochondria, but there also exists an alternative synthesis route for CDP-diacylglycerol that takes place in the endoplasmic reticulum. This second route may supplement this pathway. All membrane-localized enzymes are coloured dark green in the image. First, dihydroxyacetone phosphate (or glycerone phosphate) from glycolysis is used by the cytosolic enzyme glycerol-3-phosphate dehydrogenase [NAD(+)] to synthesize sn-glycerol 3-phosphate. Second, the mitochondrial outer membrane enzyme glycerol-3-phosphate acyltransferase esterifies an acyl-group to the sn-1 position of sn-glycerol 3-phosphate to form 1-acyl-sn-glycerol 3-phosphate (lysophosphatidic acid or LPA). Third, the enzyme 1-acyl-sn-glycerol-3-phosphate acyltransferase converts LPA into phosphatidic acid (PA or 1,2-diacyl-sn-glycerol 3-phosphate) by esterifying an acyl-group to the sn-2 position of the glycerol backbone. PA is then transferred to the inner mitochondrial membrane to continue cardiolipin synthesis. Fourth, magnesium-dependent phosphatidate cytidylyltransferase catalyzes the conversion of PA into CDP-diacylglycerol. Fifth, CDP-diacylglycerol--glycerol-3-phosphate 3-phosphatidyltransferase synthesizes phosphatidylglycerophosphate (PGP). Sixth, phosphatidylglycerophosphatase and protein-tyrosine phosphatase dephosphorylates PGP to form phosphatidylglycerol (PG). Last, cardiolipin synthase catalyzes the synthesis of cardiolipin by transferring a phosphatidyl group from a second CDP-diacylglycerol to PG. It requires a divalent metal cation cofactor.

## Reactions among these elements
1. Dihydroxyacetone phosphate + NADH => Glycerol 3-phosphate + NAD; catalysed by Glycerol-3-phosphate dehydrogenase [NAD(+)], cytoplasmic (GPD1)
2. LysoPA(16:0/0:0) + Eicosadienoyl-CoA => Coenzyme A + PA(16:0/20:2(11Z,14Z)); catalysed by 1-Acyl-sn-glycerol-3-phosphate acyltransferase epsilon

## Proteins
Glycerol-3-phosphate dehydrogenase [NAD(+)], cytoplasmic (GPD1, P21695); 1-Acyl-sn-glycerol-3-phosphate acyltransferase epsilon (AGPAT5, Q9NUQ2); Phosphatidate cytidylyltransferase 2 (CDS2, O95674); CDP-diacylglycerol--glycerol-3-phosphate 3-phosphatidyltransferase, mitochondrial (PGS1, Q32NB8); Phosphatidylglycerophosphatase and protein-tyrosine phosphatase 1 (PTPMT1, Q8WUK0); Cardiolipin synthase (CRLS1, Q9UJA2); Glycerol-3-phosphate acyltransferase

## Genes in the diagram
GPAM

## Metabolites
CDP-DG(22:5(4Z,7Z,10Z,13Z,16Z)/20:4(5Z,8Z,11Z,14Z)); Coenzyme A; Cytidine monophosphate; Cytidine triphosphate; Dihydroxyacetone phosphate; Eicosadienoyl-CoA; Glycerol 3-phosphate; Hydrogen Ion; LysoPA(16:0/0:0); NAD; NADH; PA(16:0/20:2(11Z,14Z)); PG(16:0/16:0); Phosphate; Pyrophosphate; Water

## References
PMID 16678169, PMID 21173190, PMID 22409430, PMID 18238778, PMID 16460752, PMID 24549054, PMID 7772607, PMID 14702039, PMID 17974005